1307.4627 (emmamglass/Bacterial_Pathogens_GENRE_Database): Butirosin and neomycin biosynthesis
Organism: Streptococcus suis
6 reactions and 4 genes.
The model file names no subsystems; reactions are grouped by the subsystem or pathway that their identifiers have in BiGG, VMH, KEGG or MetaCyc, so a group may be only a fragment of its pathway.
Gene identifiers with a prefix, such as lje:BUE77_07795, appear to be sequence matches in KEGG and can belong to other species.

reaction | equation | compartment | EC | gene rule | PMID
rxn03974_c: FMNH2:NAD+ oxidoreductase | NAD + FMNH2 ⇌ NADH + FMN + H+ | cytosol | 1.5.1.-, 1.5.1.29, 1.5.1.39 | lje:BUE77_07795 | -
rxn15845_c: L-Glutamine:3-Amino-2,3-Dideoxy-Scyllo-Inosose Aminotransferase | 2-Deoxy-3-keto-scyllo-inosamine + L-Glutamine ⇌ 2-Deoxystreptamine + 2-Oxoglutaramate | cytosol | 2.6.1.-, 2.6.1.101 | ag:BAE07061 | -
rxn15844_c: L-glutamine:2-deoxy-scyllo-inosose aminotransferase | 2-Deoxyinosose + L-Glutamine ⇌ 2-Deoxy-scyllo-inosamine + 2-Oxoglutaramate | cytosol | 2.6.1.-, 2.6.1.100 | ag:BAE07061 | -
rxn15855_c: 2'''-N-acetyl-6'''-deamino-6'''-hydroxyneomycin C acetylhydrolase | 2'''-N-Acetyl-6'''-deamino-6'''-hydroxyneomycin C + H2O ⇌ 6'''-Deamino-6'''-hydroxyneomycin C + Acetate | cytosol | 3.5.1.-, 3.5.1.113 | srn:A4G23_05119 | -
rxn15849_c: 2'-N-acetylparomamine acetylhydrolase | 2'-N-Acetylparomamine + H2O ⇌ Paromamine + Acetate | cytosol | 3.5.1.-, 3.5.1.112 | srn:A4G23_05119 | -
rxn15850_c: Paromamine:Oxygen Oxidoreductase | O2 + Paromamine → 6'-Dehydro-6'-oxoparomamine + H2O2 | cytosol | 1.1.3.-, 1.1.3.43 | ag:BAE07079 | -

Genes: lje:BUE77_07795, ag:BAE07061, srn:A4G23_05119, ag:BAE07079